One subsystem of model_w_kdg_ex (C-CoMP-STC/GEM-mit1002), a genome-scale metabolic model of an organism or community that the file does not name: 3 reactions and 5 genes.
The model file names no subsystems; reactions are grouped by the subsystem or pathway that their identifiers have in BiGG, VMH, KEGG or MetaCyc, so a group may be only a fragment of its pathway.

reaction | equation | compartment | EC | gene rule | PMID
salicylaldehyde:NAD+ oxidoreductase | H2O + NAD + Salicylaldehyde <=> NADH + 2 H+ + SALC | cytosol | 1.2.1.65, 1.2.1.- | betB [WP_014950281.1] or G_WP_049588355.1 [WP_049588355.1] or slaB [WP_049585722.1] | -
naphthalene,NADH:oxygen oxidoreductase (1,2-hydroxylating) | NADH + O2 + H+ + Naphthalene => NAD + cis-1,2-Dihydronaphthalene-1,2-diol | cytosol | 1.14.12.12 | nahAa [WP_049588594.1] | -
cis-1,2-dihydronaphthalene-1,2-diol:NAD+ 1,2-oxidoreductase | NAD + cis-1,2-Dihydronaphthalene-1,2-diol => NADH + H+ + 1,2-Naphthalenediol | cytosol | 1.3.1.29 | nahB [WP_014949228.1] | -

Subsystem: Naphthalene degradation